Lysine biosynthesis - Streptomyces sp. RPA4-5
KEGG pathway srpa00300
Organism: Streptomyces sp. RPA4-5 (Prokaryotes > Bacteria > Actinomycetota > Streptomyces)
Derived from the reference map by orthology, which does not show that the pathway is active here.
Class: Metabolism > Amino acid metabolism

Lysine biosynthesis, succinyl-DAP pathway, aspartate => lysine (module M00016, complete in this genome)
Step 1: L-Aspartate => 4-Phospho-L-aspartate. ATP + L-Aspartate <=> ADP + 4-Phospho-L-aspartate (R00480, EC 2.7.2.4). Catalysed by aspartate kinase: HEP86_22225.
Step 2: 4-Phospho-L-aspartate => L-Aspartate 4-semialdehyde. L-Aspartate 4-semialdehyde + Orthophosphate + NADP+ <=> 4-Phospho-L-aspartate + NADPH + H+ (R02291, EC 1.2.1.11). Catalysed by aspartate-semialdehyde dehydrogenase: HEP86_14650, HEP86_22230.
Step 3: L-Aspartate 4-semialdehyde => (2S,4S)-4-Hydroxy-2,3,4,5-tetrahydrodipicolinate. L-Aspartate 4-semialdehyde + Pyruvate <=> (2S,4S)-4-Hydroxy-2,3,4,5-tetrahydrodipicolinate + H2O (R10147, EC 4.3.3.7). Catalysed by 4-hydroxy-tetrahydrodipicolinate synthase: dapA (HEP86_10765), HEP86_12570, dapA (HEP86_29445), HEP86_32520, HEP86_38445.
Step 4: (2S,4S)-4-Hydroxy-2,3,4,5-tetrahydrodipicolinate => 2,3,4,5-Tetrahydrodipicolinate. 2,3,4,5-Tetrahydrodipicolinate + NAD+ + H2O <=> (2S,4S)-4-Hydroxy-2,3,4,5-tetrahydrodipicolinate + NADH + H+ (R04198, EC 1.17.1.8). Catalysed by 4-hydroxy-tetrahydrodipicolinate reductase: HEP86_29420. Alternatively: 2,3,4,5-Tetrahydrodipicolinate + NADP+ + H2O <=> (2S,4S)-4-Hydroxy-2,3,4,5-tetrahydrodipicolinate + NADPH + H+ (R04199, EC 1.17.1.8). Catalysed by 4-hydroxy-tetrahydrodipicolinate reductase: HEP86_29420.
Step 5: 2,3,4,5-Tetrahydrodipicolinate => N-Succinyl-2-L-amino-6-oxoheptanedioate. Succinyl-CoA + 2,3,4,5-Tetrahydrodipicolinate + H2O <=> CoA + N-Succinyl-2-L-amino-6-oxoheptanedioate (R04365, EC 2.3.1.117). Catalysed by 2,3,4,5-tetrahydropyridine-2,6-dicarboxylate N-succinyltransferase: dapD (HEP86_10775).
Step 6: N-Succinyl-2-L-amino-6-oxoheptanedioate <=> N-Succinyl-LL-2,6-diaminoheptanedioate. N-Succinyl-LL-2,6-diaminoheptanedioate + 2-Oxoglutarate <=> N-Succinyl-2-L-amino-6-oxoheptanedioate + L-Glutamate (R04475, EC 2.6.1.17). Catalysed by acetylornithine/N-succinyldiaminopimelate aminotransferase: HEP86_08775; N-succinyldiaminopimelate aminotransferase: HEP86_19650.
Step 7: N-Succinyl-LL-2,6-diaminoheptanedioate => LL-2,6-Diaminoheptanedioate. N-Succinyl-LL-2,6-diaminoheptanedioate + H2O <=> Succinate + LL-2,6-Diaminoheptanedioate (R02734, EC 3.5.1.18). Catalysed by succinyl-diaminopimelate desuccinylase: HEP86_26530.
Step 8: LL-2,6-Diaminoheptanedioate <=> meso-2,6-Diaminoheptanedioate (R02735, EC 5.1.1.7). Catalysed by diaminopimelate epimerase: HEP86_29690.
Step 9: meso-2,6-Diaminoheptanedioate => L-Lysine. meso-2,6-Diaminoheptanedioate <=> L-Lysine + CO2 (R00451, EC 4.1.1.20). Catalysed by diaminopimelate decarboxylase: HEP86_06805, HEP86_16650, lysA (HEP86_21115), lysA (HEP86_27530).

Further reactions
* 2-Oxoadipate <=> L-2-Aminoadipate. L-2-Aminoadipate + 2-Oxoglutarate <=> 2-Oxoadipate + L-Glutamate (R01939, EC 2.6.1.39). Catalysed by 2-aminoadipate transaminase: HEP86_17585.
* meso-2,6-Diaminoheptanedioate => UDP-N-acetylmuramoyl-L-alanyl-gamma-D-glutamyl-meso-2,6-diaminopimelate. ATP + UDP-N-acetylmuramoyl-L-alanyl-D-glutamate + meso-2,6-Diaminoheptanedioate <=> ADP + Orthophosphate + UDP-N-acetylmuramoyl-L-alanyl-gamma-D-glutamyl-meso-2,6-diaminopimelate (R02788, EC 6.3.2.13). Catalysed by UDP-N-acetylmuramoyl-L-alanyl-D-glutamate--2,6-diaminopimelate ligase: HEP86_11635.
* UDP-N-acetylmuramoyl-L-alanyl-gamma-D-glutamyl-meso-2,6-diaminopimelate => UDP-N-acetylmuramoyl-L-alanyl-D-glutamyl-6-carboxy-L-lysyl-D-alanyl-D-alanine. ATP + UDP-N-acetylmuramoyl-L-alanyl-gamma-D-glutamyl-meso-2,6-diaminopimelate + D-Alanyl-D-alanine <=> ADP + Orthophosphate + UDP-N-acetylmuramoyl-L-alanyl-D-glutamyl-6-carboxy-L-lysyl-D-alanyl-D-alanine (R04617, EC 6.3.2.10). Catalysed by UDP-N-acetylmuramoyl-tripeptide--D-alanyl-D-alanine ligase: HEP86_11630.
* L-Homoserine <=> L-Aspartate 4-semialdehyde. L-Homoserine + NAD+ <=> L-Aspartate 4-semialdehyde + NADH + H+ (R01773, EC 1.1.1.3). Catalysed by homoserine dehydrogenase: HEP86_27535.
* L-Homoserine <=> L-Aspartate 4-semialdehyde. L-Homoserine + NADP+ <=> L-Aspartate 4-semialdehyde + NADPH + H+ (R01775, EC 1.1.1.3). Catalysed by homoserine dehydrogenase: HEP86_27535.

Compounds on the reference map, across all species
Acetyl-CoA; 2-Oxoglutarate; L-Lysine; L-Aspartate; L-Homoserine; 2-Oxoadipate; L-Aspartate 4-semialdehyde; N6-(L-1,3-Dicarboxypropyl)-L-lysine; LL-2,6-Diaminoheptanedioate; meso-2,6-Diaminoheptanedioate; L-2-Aminoadipate; (R)-2-Hydroxybutane-1,2,4-tricarboxylate; 4-Phospho-L-aspartate; L-2-Amino-6-oxoheptanedioate; 2,3,4,5-Tetrahydrodipicolinate; (Z)-But-1-ene-1,2,4-tricarboxylate; L-2-Aminoadipate 6-semialdehyde; N6-Acetyl-LL-2,6-diaminoheptanedioate; N-Succinyl-LL-2,6-diaminoheptanedioate; N-Succinyl-2-L-amino-6-oxoheptanedioate; UDP-N-acetylmuramoyl-L-alanyl-gamma-D-glutamyl-meso-2,6-diaminopimelate; UDP-N-acetylmuramoyl-L-alanyl-D-glutamyl-6-carboxy-L-lysyl-D-alanyl-D-alanine; alpha-Aminoadipoyl-S-acyl enzyme; N-Acetyl-L-2-amino-6-oxopimelate; L-2-Aminoadipate adenylate; Homoisocitrate; L-Pyrrolysine; LysW-gamma-L-alpha-aminoadipate; LysW-gamma-L-alpha-aminoadipyl 6-phosphate; LysW-gamma-L-alpha-aminoadipate 6-semialdehyde; LysW-gamma-L-lysine; (2S,4S)-4-Hydroxy-2,3,4,5-tetrahydrodipicolinate; (2R,3R)-3-Methylornithine; (2R,3R)-3-Methylornithinyl-N6-lysine; (2R,3R)-3-Methylglutamyl-5-semialdehyde-N6-lysine

Modules complete in this genome
* Lysine biosynthesis, succinyl-DAP pathway, aspartate => lysine (M00016)

Related pathways
* Glycolysis / Gluconeogenesis; Citrate cycle (TCA cycle); Alanine, aspartate and glutamate metabolism; Glycine, serine and threonine metabolism; Lysine degradation; Peptidoglycan biosynthesis; Pyruvate metabolism
